One subsystem of The Consensus Genome-Scale Metabolic Model of Yeast (hongzhonglu/digital_cell_course), a genome-scale metabolic model of Saccharomyces cerevisiae S288C: 33 reactions and 7 genes.

reaction | equation | compartment | EC | gene rule | PMID
ergosterol transport | ergosterol [cell envelope] <-> ergosterol [cytoplasm] | several | - | PDR11 [YIL013C] or AUS1 [YOR011W] | 17434796
fecosterol transport | fecosterol [cell envelope] <-> fecosterol [cytoplasm] | several | - | PDR11 [YIL013C] or AUS1 [YOR011W] | 17434796
(1->3)-beta-D-glucan transport | (1->3)-beta-D-glucan [cell envelope] <-> (1->3)-beta-D-glucan [cytoplasm] | several | - | - | -
choline transport | choline [cell envelope] <-> choline [cytoplasm] | several | - | HNM1 [YGL077C] or PNS1 [YOR161C] | -
zymosterol transport | zymosterol [cell envelope] <-> zymosterol [cytoplasm] | several | - | PDR11 [YIL013C] or AUS1 [YOR011W] | -
ATP transport, cytoplasm-cell envelope | ATP [cytoplasm] <-> ATP [cell envelope] | several | - | - | -
ADP transport, cytoplasm-cell envelope | ADP [cytoplasm] <-> ADP [cell envelope] | several | - | - | -
H+ transport, cytoplasm-cell envelope | H+ [cytoplasm] <-> H+ [cell envelope] | several | - | - | -
H2O transport, cytoplasm-cell envelope | H2O [cytoplasm] <-> H2O [cell envelope] | several | - | AQY2 [YLL052C] or YLL053C or AQY1 [YPR192W] | -
palmitate transport, cell envelope-cytoplasm | palmitate [cell envelope] <-> palmitate [cytoplasm] | several | - | - | -
palmitoleate transport, cell envelope-cytoplasm | palmitoleate [cell envelope] <-> palmitoleate [cytoplasm] | several | - | - | -
stearate transport, cell envelope-cytoplasm | stearate [cell envelope] <-> stearate [cytoplasm] | several | - | - | -
oleate transport, cell envelope-cytoplasm | oleate [cell envelope] <-> oleate [cytoplasm] | several | - | - | -
icosanoyl-CoA transport, cell envelope-cytoplasm | icosanoyl-CoA [cell envelope] <-> icosanoyl-CoA [cytoplasm] | several | - | - | -
docosanoyl-CoA transport, cell envelope-cytoplasm | docosanoyl-CoA [cell envelope] <-> docosanoyl-CoA [cytoplasm] | several | - | - | -
tetracosanoyl-CoA transport, cell envelope-cytoplasm | tetracosanoyl-CoA [cell envelope] <-> tetracosanoyl-CoA [cytoplasm] | several | - | - | -
hexacosanoyl-CoA transport, cell envelope-cytoplasm | hexacosanoyl-CoA [cell envelope] <-> hexacosanoyl-CoA [cytoplasm] | several | - | - | -
1-phosphatidyl-1D-myo-inositol 4,5-bisphosphate (1-16:0, 2-16:1) transport, cell envelope-cytoplasm | 1-phosphatidyl-1D-myo-inositol 4,5-bisphosphate (1-16:0, 2-16:1) [cell envelope] <-> 1-phosphatidyl-1D-myo-inositol 4,5-bisphosphate (1-16:0, 2-16:1) [cytoplasm] | several | - | - | -
1-phosphatidyl-1D-myo-inositol 4,5-bisphosphate (1-16:1, 2-16:1) transport, cell envelope-cytoplasm | 1-phosphatidyl-1D-myo-inositol 4,5-bisphosphate (1-16:1, 2-16:1) [cell envelope] <-> 1-phosphatidyl-1D-myo-inositol 4,5-bisphosphate (1-16:1, 2-16:1) [cytoplasm] | several | - | - | -
1-phosphatidyl-1D-myo-inositol 4,5-bisphosphate (1-18:0, 2-16:1) transport, cell envelope-cytoplasm | 1-phosphatidyl-1D-myo-inositol 4,5-bisphosphate (1-18:0, 2-16:1) [cell envelope] <-> 1-phosphatidyl-1D-myo-inositol 4,5-bisphosphate (1-18:0, 2-16:1) [cytoplasm] | several | - | - | -
1-phosphatidyl-1D-myo-inositol 4,5-bisphosphate (1-18:1, 2-16:1) transport, cell envelope-cytoplasm | 1-phosphatidyl-1D-myo-inositol 4,5-bisphosphate (1-18:1, 2-16:1) [cell envelope] <-> 1-phosphatidyl-1D-myo-inositol 4,5-bisphosphate (1-18:1, 2-16:1) [cytoplasm] | several | - | - | -
1-phosphatidyl-1D-myo-inositol 4,5-bisphosphate (1-16:0, 2-18:1) transport, cell envelope-cytoplasm | 1-phosphatidyl-1D-myo-inositol 4,5-bisphosphate (1-16:0, 2-18:1) [cell envelope] <-> 1-phosphatidyl-1D-myo-inositol 4,5-bisphosphate (1-16:0, 2-18:1) [cytoplasm] | several | - | - | -
1-phosphatidyl-1D-myo-inositol 4,5-bisphosphate (1-16:1, 2-18:1) transport, cell envelope-cytoplasm | 1-phosphatidyl-1D-myo-inositol 4,5-bisphosphate (1-16:1, 2-18:1) [cell envelope] <-> 1-phosphatidyl-1D-myo-inositol 4,5-bisphosphate (1-16:1, 2-18:1) [cytoplasm] | several | - | - | -
1-phosphatidyl-1D-myo-inositol 4,5-bisphosphate (1-18:0, 2-18:1) transport, cell envelope-cytoplasm | 1-phosphatidyl-1D-myo-inositol 4,5-bisphosphate (1-18:0, 2-18:1) [cell envelope] <-> 1-phosphatidyl-1D-myo-inositol 4,5-bisphosphate (1-18:0, 2-18:1) [cytoplasm] | several | - | - | -
1-phosphatidyl-1D-myo-inositol 4,5-bisphosphate (1-18:1, 2-18:1) transport, cell envelope-cytoplasm | 1-phosphatidyl-1D-myo-inositol 4,5-bisphosphate (1-18:1, 2-18:1) [cell envelope] <-> 1-phosphatidyl-1D-myo-inositol 4,5-bisphosphate (1-18:1, 2-18:1) [cytoplasm] | several | - | - | -
1-phosphatidyl-1D-myo-inositol 4-phosphate (1-16:0, 2-16:1) transport, cell envelope-cytoplasm | 1-phosphatidyl-1D-myo-inositol 4-phosphate (1-16:0, 2-16:1) [cell envelope] <-> 1-phosphatidyl-1D-myo-inositol 4-phosphate (1-16:0, 2-16:1) [cytoplasm] | several | - | - | -
1-phosphatidyl-1D-myo-inositol 4-phosphate (1-16:1, 2-16:1) transport, cell envelope-cytoplasm | 1-phosphatidyl-1D-myo-inositol 4-phosphate (1-16:1, 2-16:1) [cell envelope] <-> 1-phosphatidyl-1D-myo-inositol 4-phosphate (1-16:1, 2-16:1) [cytoplasm] | several | - | - | -
1-phosphatidyl-1D-myo-inositol 4-phosphate (1-18:0, 2-16:1) transport, cell envelope-cytoplasm | 1-phosphatidyl-1D-myo-inositol 4-phosphate (1-18:0, 2-16:1) [cell envelope] <-> 1-phosphatidyl-1D-myo-inositol 4-phosphate (1-18:0, 2-16:1) [cytoplasm] | several | - | - | -
1-phosphatidyl-1D-myo-inositol 4-phosphate (1-18:1, 2-16:1) transport, cell envelope-cytoplasm | 1-phosphatidyl-1D-myo-inositol 4-phosphate (1-18:1, 2-16:1) [cell envelope] <-> 1-phosphatidyl-1D-myo-inositol 4-phosphate (1-18:1, 2-16:1) [cytoplasm] | several | - | - | -
1-phosphatidyl-1D-myo-inositol 4-phosphate (1-16:0, 2-18:1) transport, cell envelope-cytoplasm | 1-phosphatidyl-1D-myo-inositol 4-phosphate (1-16:0, 2-18:1) [cell envelope] <-> 1-phosphatidyl-1D-myo-inositol 4-phosphate (1-16:0, 2-18:1) [cytoplasm] | several | - | - | -
1-phosphatidyl-1D-myo-inositol 4-phosphate (1-16:1, 2-18:1) transport, cell envelope-cytoplasm | 1-phosphatidyl-1D-myo-inositol 4-phosphate (1-16:1, 2-18:1) [cell envelope] <-> 1-phosphatidyl-1D-myo-inositol 4-phosphate (1-16:1, 2-18:1) [cytoplasm] | several | - | - | -
1-phosphatidyl-1D-myo-inositol 4-phosphate (1-18:0, 2-18:1) transport, cell envelope-cytoplasm | 1-phosphatidyl-1D-myo-inositol 4-phosphate (1-18:0, 2-18:1) [cell envelope] <-> 1-phosphatidyl-1D-myo-inositol 4-phosphate (1-18:0, 2-18:1) [cytoplasm] | several | - | - | -
1-phosphatidyl-1D-myo-inositol 4-phosphate (1-18:1, 2-18:1) transport, cell envelope-cytoplasm | 1-phosphatidyl-1D-myo-inositol 4-phosphate (1-18:1, 2-18:1) [cell envelope] <-> 1-phosphatidyl-1D-myo-inositol 4-phosphate (1-18:1, 2-18:1) [cytoplasm] | several | - | - | -

Subsystem: Transport [c, ce]